One subsystem of AGORA2 Acinetobacter baumannii AC12, a genome-scale metabolic model of Acinetobacter baumannii AC12, version 2.01: 182 reactions and 24 genes (part 2 of 2).

reaction | equation | compartment | EC | gene rule | PMID
isotetradecanoyl-Phosphatidylglycerophosphate phosphohydrolase | H2O + Phosphatidylglycerophosphate (12-methyltridecanoyl, iso-C14) => Phosphatidylglycerol (12-methyltridecanoyl, iso-C14) + phosphate | cytosol | 3.1.3.27 | Acinetobacter_baumannii_AC12__.RAST.CDS.1116 | -
isotetradecanoyl-CDPdiacylglycerol-serine O-phosphatidyltransferase | CDP-1,2-diisotetradecanoylglycerol (12-methyl-tridecanoyl, iso-C14) + L-serine => CMP + H+ + Phosphatidylserine (12-methyl-tridecanoyl, iso-C14) | cytosol | 2.7.8.8 | Acinetobacter_baumannii_AC12__.RAST.CDS.328 | -
isotetradecanoyl-phosphatidylserine decarboxylase | H+ + Phosphatidylserine (12-methyl-tridecanoyl, iso-C14) => CO2 + Phosphatidylethanolamine (12-methyl-tridecanoyl, iso-C14) | cytosol | 4.1.1.65 | Acinetobacter_baumannii_AC12__.RAST.CDS.1104 | -
isopentadecanoyl-glycerol-3-phosphate O-acyltransferase | Glycerol 3-phosphate + H+ + fa3coa,Iso-C15:0 CoA Isopentadecanoyl-CoA => 1-isopentadecanoyl-sn-glycerol 3-phosphate (13-methyl-tetradecanoyl, iso-C15) + CoA | cytosol | 2.3.1.15 | Acinetobacter_baumannii_AC12__.RAST.CDS.2504 | -
isopentadecanoyl-1-acylglycerol-3-phosphate O-acyltransferase | 1-isopentadecanoyl-sn-glycerol 3-phosphate (13-methyl-tetradecanoyl, iso-C15) + fa3coa,Iso-C15:0 CoA Isopentadecanoyl-CoA => CoA + H+ + 1,2-diisopentadecanoyl-sn-glycerol 3-phosphate (13-methyl-tetradecanoyl, iso-C15) | cytosol | 2.3.1.51 | Acinetobacter_baumannii_AC12__.RAST.CDS.1799 or Acinetobacter_baumannii_AC12__.RAST.CDS.3073 | -
isopentadecanoyl-phosphatidate cytidylyltransferase | CTP + H+ + 1,2-diisopentadecanoyl-sn-glycerol 3-phosphate (13-methyl-tetradecanoyl, iso-C15) => CDP-1,2-diisopentadecanoylglycerol (13-methyl-tetradecanoyl, iso-C15) + Diphosphate | cytosol | 2.7.7.41 | Acinetobacter_baumannii_AC12__.RAST.CDS.882 | -
isopentadecanoyl-CDPdiacylglycerolsn-glycerol-3-phosphate 3-phosphatidyltransferase | CDP-1,2-diisopentadecanoylglycerol (13-methyl-tetradecanoyl, iso-C15) + Glycerol 3-phosphate => CMP + H+ + Phosphatidylglycerophosphate (13-methyltetradecanoyl, iso-C15) | cytosol | 2.7.8.5 | Acinetobacter_baumannii_AC12__.RAST.CDS.3551 | -
isopentadecanoyl-Phosphatidylglycerophosphate phosphohydrolase | H2O + Phosphatidylglycerophosphate (13-methyltetradecanoyl, iso-C15) => Phosphatidylglycerol (13-methyltetradecanoyl, iso-C15) + phosphate | cytosol | 3.1.3.27 | Acinetobacter_baumannii_AC12__.RAST.CDS.1116 | -
isopentadecanoyl-CDPdiacylglycerol-serine O-phosphatidyltransferase | CDP-1,2-diisopentadecanoylglycerol (13-methyl-tetradecanoyl, iso-C15) + L-serine => CMP + H+ + Phosphatidylserine (13-methyl-tetradecanoyl, iso-C15) | cytosol | 2.7.8.8 | Acinetobacter_baumannii_AC12__.RAST.CDS.328 | -
isopentadecanoyl-phosphatidylserine decarboxylase | H+ + Phosphatidylserine (13-methyl-tetradecanoyl, iso-C15) => CO2 + Phosphatidylethanolamine (13-methyl-tetradecanoyl, iso-C15) | cytosol | 4.1.1.65 | Acinetobacter_baumannii_AC12__.RAST.CDS.1104 | -
isohexadecanoyl-glycerol-3-phosphate O-acyltransferase | Glycerol 3-phosphate + H+ + fa6coa,Iso-C16:0 CoA Isohexadecanoyl-CoA => 1-isohexadecanoyl-sn-glycerol 3-phosphate (14-methyl-pentadecanoyl, iso-C16) + CoA | cytosol | 2.3.1.15 | Acinetobacter_baumannii_AC12__.RAST.CDS.2504 | -
isohexadecanoyl-1-acylglycerol-3-phosphate O-acyltransferase | 1-isohexadecanoyl-sn-glycerol 3-phosphate (14-methyl-pentadecanoyl, iso-C16) + fa6coa,Iso-C16:0 CoA Isohexadecanoyl-CoA => CoA + H+ + 1,2-diisohexadecanoyl-sn-glycerol 3-phosphate (14-methyl-pentadecanoyl, iso-C16) | cytosol | 2.3.1.51 | Acinetobacter_baumannii_AC12__.RAST.CDS.3073 or Acinetobacter_baumannii_AC12__.RAST.CDS.1799 | -
isohexadecanoyl-phosphatidate cytidylyltransferase | CTP + H+ + 1,2-diisohexadecanoyl-sn-glycerol 3-phosphate (14-methyl-pentadecanoyl, iso-C16) => CDP-1,2-diisohexadecanoylglycerol (14-methyl-pentadecanoyl, iso-C16) + Diphosphate | cytosol | 2.7.7.41 | Acinetobacter_baumannii_AC12__.RAST.CDS.882 | -
isohexadecanoyl-CDPdiacylglycerolsn-glycerol-3-phosphate 3-phosphatidyltransferase | CDP-1,2-diisohexadecanoylglycerol (14-methyl-pentadecanoyl, iso-C16) + Glycerol 3-phosphate => CMP + H+ + Phosphatidylglycerophosphate (14-methylpentadecanoyl, iso-C16) | cytosol | 2.7.8.5 | Acinetobacter_baumannii_AC12__.RAST.CDS.3551 | -
isohexadecanoyl-Phosphatidylglycerophosphate phosphohydrolase | H2O + Phosphatidylglycerophosphate (14-methylpentadecanoyl, iso-C16) => Phosphatidylglycerol (14-methylpentadecanoyl, iso-C16) + phosphate | cytosol | 3.1.3.27 | Acinetobacter_baumannii_AC12__.RAST.CDS.1116 | -
isohexadecanoyl-CDPdiacylglycerol-serine O-phosphatidyltransferase | CDP-1,2-diisohexadecanoylglycerol (14-methyl-pentadecanoyl, iso-C16) + L-serine => CMP + H+ + Phosphatidylserine (14-methyl-pentadecanoyl, iso-C16) | cytosol | 2.7.8.8 | Acinetobacter_baumannii_AC12__.RAST.CDS.328 | -
isohexadecanoyl-phosphatidylserine decarboxylase | H+ + Phosphatidylserine (14-methyl-pentadecanoyl, iso-C16) => CO2 + Phosphatidylethanolamine (14-methyl-pentadecanoyl, iso-C16) | cytosol | 4.1.1.65 | Acinetobacter_baumannii_AC12__.RAST.CDS.1104 | -
isoheptadecanoyl-glycerol-3-phosphate O-acyltransferase | Glycerol 3-phosphate + fa11coa, Iso-C17:0 CoA Isoheptadecanoyl-CoA => 1-isoheptadecanoyl-sn-glycerol 3-phosphate (15-methyl-hexadecanoyl, iso-C17) + CoA | cytosol | 2.3.1.15 | Acinetobacter_baumannii_AC12__.RAST.CDS.2504 | -
isoheptadecanoyl-1-acylglycerol-3-phosphate O-acyltransferase | 1-isoheptadecanoyl-sn-glycerol 3-phosphate (15-methyl-hexadecanoyl, iso-C17) + fa11coa, Iso-C17:0 CoA Isoheptadecanoyl-CoA => CoA + 1,2-diisoheptadecanoyl-sn-glycerol 3-phosphate (15-methyl-hexadecanoyl, iso-C17) | cytosol | 2.3.1.51 | Acinetobacter_baumannii_AC12__.RAST.CDS.3073 or Acinetobacter_baumannii_AC12__.RAST.CDS.1799 | -
isoheptadecanoyl-phosphatidate cytidylyltransferase | CTP + H+ + 1,2-diisoheptadecanoyl-sn-glycerol 3-phosphate (15-methyl-hexadecanoyl, iso-C17) => CDP-1,2-diisoheptadecanoylglycerol (15-methyl-hexadecanoyl, iso-C17) + Diphosphate | cytosol | 2.7.7.41 | Acinetobacter_baumannii_AC12__.RAST.CDS.882 | -
isoheptadecanoyl-CDPdiacylglycerolsn-glycerol-3-phosphate 3-phosphatidyltransferase | CDP-1,2-diisoheptadecanoylglycerol (15-methyl-hexadecanoyl, iso-C17) + Glycerol 3-phosphate => CMP + H+ + Phosphatidylglycerophosphate (15-methyl-hexadecanoyl, iso-C17) | cytosol | 2.7.8.5 | Acinetobacter_baumannii_AC12__.RAST.CDS.3551 | -
isoheptadecanoyl-Phosphatidylglycerophosphate phosphohydrolase | H2O + Phosphatidylglycerophosphate (15-methyl-hexadecanoyl, iso-C17) => Phosphatidylglycerol (15-methyl-hexadecanoyl, iso-C17) + phosphate | cytosol | 3.1.3.27 | Acinetobacter_baumannii_AC12__.RAST.CDS.1116 | -
isoheptadecanoyl-CDPdiacylglycerol-serine O-phosphatidyltransferase | CDP-1,2-diisoheptadecanoylglycerol (15-methyl-hexadecanoyl, iso-C17) + L-serine => CMP + H+ + Phosphatidylserine (15-methyl-hexadecanoyl, iso-C17) | cytosol | 2.7.8.8 | Acinetobacter_baumannii_AC12__.RAST.CDS.328 | -
isoheptadecanoyl-phosphatidylserine decarboxylase | H+ + Phosphatidylserine (15-methyl-hexadecanoyl, iso-C17) => CO2 + Phosphatidylethanolamine (15-methyl-hexadecanoyl, iso-C17) | cytosol | 4.1.1.65 | Acinetobacter_baumannii_AC12__.RAST.CDS.1104 | -
Glycerol-3-Phosphate Dehydrogenase (NAD) | Glycerol 3-phosphate + NAD+ <=> Dihydroxyacetone phosphate + H+ + NADH | cytosol | 1.1.1.94 | Acinetobacter_baumannii_AC12__.RAST.CDS.781 | -
Alkaline Phosphatase | Dihydroxyacetone phosphate + H2O => glycerone + phosphate | cytosol | 3.1.3.1 | Acinetobacter_baumannii_AC12__.RAST.CDS.69 | -
glycerol-3-phosphate dehydrogenase (NADP) | Glycerol 3-phosphate + NADP+ => Dihydroxyacetone phosphate + H+ + NADPH | cytosol | 1.1.1.94 | Acinetobacter_baumannii_AC12__.RAST.CDS.781 | -
glycerol-3-phosphate dehydrogenase (ubiquinone-8) | Glycerol 3-phosphate + Ubiquinone-8 => Dihydroxyacetone phosphate + Ubiquinol-8 | cytosol | 1.1.99.5 | Acinetobacter_baumannii_AC12__.RAST.CDS.386 | -
glycerol-3-phosphate dehydrogenase (menaquinone-8) | Glycerol 3-phosphate + Menaquinone 8 => Dihydroxyacetone phosphate + Menaquinol 8 | cytosol | 1.1.99.5 | Acinetobacter_baumannii_AC12__.RAST.CDS.386 | -
glycerol-3-phosphate dehydrogenase (demethylmenaquinone-8) | 2-Demethylmenaquinone 8 + Glycerol 3-phosphate => 2-Demethylmenaquinol 8 + Dihydroxyacetone phosphate | cytosol | 1.1.99.5 | Acinetobacter_baumannii_AC12__.RAST.CDS.386 | -
glycerol 3 phosphate dehydrogenase FAD irreversible | FAD + Glycerol 3-phosphate => Dihydroxyacetone phosphate + FADH2 | cytosol | - | Acinetobacter_baumannii_AC12__.RAST.CDS.386 | -
Phosphatidylserine syntase (n-C14:0) | CDP-1,2-ditetradecanoylglycerol + L-serine => CMP + H+ + phosphatidylserine (ditetradecanoyl, n-C14:0) | cytosol | 2.7.8.8 | Acinetobacter_baumannii_AC12__.RAST.CDS.328 | -
Phosphatidylserine decarboxylase (n-C14:0) | H+ + phosphatidylserine (ditetradecanoyl, n-C14:0) => CO2 + phosphatidylethanolamine (ditetradecanoyl, n-C14:0) | cytosol | 4.1.1.65 | Acinetobacter_baumannii_AC12__.RAST.CDS.1104 | -
6-carboxyhexanoate-CoA ligase | ATP + CoA + Pimelate => AMP + Pimeloyl-CoA + Diphosphate | cytosol | 6.2.1.14 | - | -
diacylglycerol kinase (n-C12:0) | 1,2-Diacyl-sn-glycerol (didodecanoyl, n-C12:0) + ATP => ADP + H+ + 1,2-didodecanoyl-sn-glycerol 3-phosphate | cytosol | 2.7.1.107 | Acinetobacter_baumannii_AC12__.RAST.CDS.393 | -
diacylglycerol kinase (n-C14:0) | 1,2-Diacyl-sn-glycerol (ditetradecanoyl, n-C14:0) + ATP => ADP + H+ + 1,2-ditetradecanoyl-sn-glycerol 3-phosphate | cytosol | 2.7.1.107 | Acinetobacter_baumannii_AC12__.RAST.CDS.393 | -
diacylglycerol kinase (n-C14:1) | 1,2-Diacyl-sn-glycerol (ditetradec-7-enoyl, n-C14:1) + ATP => ADP + H+ + 1,2-ditetradec-7-enoyl-sn-glycerol 3-phosphate | cytosol | 2.7.1.107 | Acinetobacter_baumannii_AC12__.RAST.CDS.393 | -
diacylglycerol kinase (n-C16:0) | 1,2-Diacyl-sn-glycerol (dihexadecanoyl, n-C16:0) + ATP => ADP + H+ + 1,2-dihexadecanoyl-sn-glycerol 3-phosphate | cytosol | 2.7.1.107 | Acinetobacter_baumannii_AC12__.RAST.CDS.393 | -
diacylglycerol kinase (n-C16:1) | 1,2-Diacyl-sn-glycerol (dihexadec-9-enoyl, n-C16:1) + ATP => ADP + H+ + 1,2-dihexadec-9-enoyl-sn-glycerol 3-phosphate | cytosol | 2.7.1.107 | Acinetobacter_baumannii_AC12__.RAST.CDS.393 | -
diacylglycerol kinase (n-C18:0) | 1,2-Diacyl-sn-glycerol (dioctadecanoyl, n-C18:0) + ATP => ADP + H+ + 1,2-dioctadecanoyl-sn-glycerol 3-phosphate | cytosol | 2.7.1.107 | Acinetobacter_baumannii_AC12__.RAST.CDS.393 | -
diacylglycerol kinase (n-C18:1) | 1,2-Diacyl-sn-glycerol (dioctadec-11-enoyl, n-C18:1) + ATP => ADP + H+ + 1,2-dioctadec-11-enoyl-sn-glycerol 3-phosphate | cytosol | 2.7.1.107 | Acinetobacter_baumannii_AC12__.RAST.CDS.393 | -
Glycerophosphodiester Phosphodiesterase (Glycerophosphocholine) | sn-Glycero-3-phosphocholine + H2O => Choline + Glycerol 3-phosphate + H+ | cytosol | 3.1.4.2, 3.1.4.46 | Acinetobacter_baumannii_AC12__.RAST.CDS.3503 or Acinetobacter_baumannii_AC12__.RAST.CDS.2025 or Acinetobacter_baumannii_AC12__.RAST.CDS.395 | -
anteisoheptadecanoyl-Diacylglycerol kinase | 1,2-Dianteisoheptadecanoyl-sn-glycerol + ATP => ADP + H+ + 1,2-dianteisoheptadecanoyl-sn-glycerol 3-phosphate (14-methyl-hexadecanoyl, anteiso-C17) | cytosol | 2.7.1.107 | Acinetobacter_baumannii_AC12__.RAST.CDS.393 | -
anteisopentadecanoyl-Diacylglycerol kinase | 1,2-Dianteisopentadecanoyl-sn-glycerol + ATP => ADP + H+ + 1,2-dianteisopentadecanoyl-sn-glycerol 3-phosphate (12-methyl-tetradecanoyl, anteiso-C15) | cytosol | 2.7.1.107 | Acinetobacter_baumannii_AC12__.RAST.CDS.393 | -
isoheptadecanoyl-Diacylglycerol kinase | 1,2-Diisoheptadecanoyl-sn-glycerol + ATP => ADP + H+ + 1,2-diisoheptadecanoyl-sn-glycerol 3-phosphate (15-methyl-hexadecanoyl, iso-C17) | cytosol | 2.7.1.107 | Acinetobacter_baumannii_AC12__.RAST.CDS.393 | -
isohexadecanoyl-Diacylglycerol kinase | 1,2-Diisohexadecanoyl-sn-glycerol + ATP => ADP + H+ + 1,2-diisohexadecanoyl-sn-glycerol 3-phosphate (14-methyl-pentadecanoyl, iso-C16) | cytosol | 2.7.1.107 | Acinetobacter_baumannii_AC12__.RAST.CDS.393 | -
isopentadecanoyl-Diacylglycerol kinase | 1,2-Diisopentadecanoyl-sn-glycerol + ATP => ADP + H+ + 1,2-diisopentadecanoyl-sn-glycerol 3-phosphate (13-methyl-tetradecanoyl, iso-C15) | cytosol | 2.7.1.107 | Acinetobacter_baumannii_AC12__.RAST.CDS.393 | -
isotetradecanoyl-Diacylglycerol kinase | 1,2-Diisotetradecanoyl-sn-glycerol + ATP => ADP + H+ + 1,2-diisotetradecanoyl-sn-glycerol 3-phosphate (12-methyl-tridecanoyl, iso-C14) | cytosol | 2.7.1.107 | Acinetobacter_baumannii_AC12__.RAST.CDS.393 | -
Lysophospholipase L1 (2-acylglycerophosphoethanolamine, n-C12:0) | 1-Acyl-sn-glycero-3-phosphoethanolamine (n-C12:0) + H2O => laurate + sn-Glycero-3-phosphoethanolamine + H+ | cytosol | 3.1.1.5 | Acinetobacter_baumannii_AC12__.RAST.CDS.3203 or Acinetobacter_baumannii_AC12__.RAST.CDS.831 or Acinetobacter_baumannii_AC12__.RAST.CDS.1889 or Acinetobacter_baumannii_AC12__.RAST.CDS.3287 | -
Glycerophosphodiester phosphodiesterase (Glycerophosphoethanolamine) | sn-Glycero-3-phosphoethanolamine + H2O => Ethanolamine + Glycerol 3-phosphate + H+ | cytosol | 3.1.4.46 | Acinetobacter_baumannii_AC12__.RAST.CDS.2025 or Acinetobacter_baumannii_AC12__.RAST.CDS.3503 or Acinetobacter_baumannii_AC12__.RAST.CDS.395 | -
Lysophospholipase L1 (2-acylglycerophosphoethanolamine, n-C14:0) | 1-Acyl-sn-glycero-3-phosphoethanolamine (n-C14:0) + H2O => sn-Glycero-3-phosphoethanolamine + H+ + tetradecanoate (n-C14:0) | cytosol | 3.1.1.5 | Acinetobacter_baumannii_AC12__.RAST.CDS.1889 or Acinetobacter_baumannii_AC12__.RAST.CDS.831 or Acinetobacter_baumannii_AC12__.RAST.CDS.3203 or Acinetobacter_baumannii_AC12__.RAST.CDS.3287 | -
Lysophospholipase L1 (2-acylglycerophosphoethanolamine, n-C14:1) | 1-Acyl-sn-glycero-3-phosphoethanolamine (n-C14:1) + H2O => sn-Glycero-3-phosphoethanolamine + H+ + tetradecenoate (n-C14:1) | cytosol | 3.1.1.5 | Acinetobacter_baumannii_AC12__.RAST.CDS.3287 or Acinetobacter_baumannii_AC12__.RAST.CDS.831 or Acinetobacter_baumannii_AC12__.RAST.CDS.3203 or Acinetobacter_baumannii_AC12__.RAST.CDS.1889 | -
Lysophospholipase L1 (2-acylglycerophosphoethanolamine, n-C16:0) | 1-Acyl-sn-glycero-3-phosphoethanolamine (n-C16:0) + H2O => sn-Glycero-3-phosphoethanolamine + H+ + Hexadecanoate (n-C16:0) | cytosol | 3.1.1.5 | Acinetobacter_baumannii_AC12__.RAST.CDS.1889 or Acinetobacter_baumannii_AC12__.RAST.CDS.3203 or Acinetobacter_baumannii_AC12__.RAST.CDS.831 or Acinetobacter_baumannii_AC12__.RAST.CDS.3287 | -
Lysophospholipase L1 (2-acylglycerophosphoethanolamine, n-C16:1) | 1-Acyl-sn-glycero-3-phosphoethanolamine (n-C16:1) + H2O => sn-Glycero-3-phosphoethanolamine + H+ + Hexadecenoate (n-C16:1) | cytosol | 3.1.1.5 | Acinetobacter_baumannii_AC12__.RAST.CDS.1889 or Acinetobacter_baumannii_AC12__.RAST.CDS.831 or Acinetobacter_baumannii_AC12__.RAST.CDS.3203 or Acinetobacter_baumannii_AC12__.RAST.CDS.3287 | -
Lysophospholipase L1 (2-acylglycerophosphoethanolamine, n-C18:0) | 1-Acyl-sn-glycero-3-phosphoethanolamine (n-C18:0) + H2O => sn-Glycero-3-phosphoethanolamine + H+ + octadecanoate (n-C18:0) | cytosol | 3.1.1.5 | Acinetobacter_baumannii_AC12__.RAST.CDS.831 or Acinetobacter_baumannii_AC12__.RAST.CDS.3203 or Acinetobacter_baumannii_AC12__.RAST.CDS.1889 or Acinetobacter_baumannii_AC12__.RAST.CDS.3287 | -
Lysophospholipase L1 (2-acylglycerophosphoethanolamine, n-C18:1) | 1-Acyl-sn-glycero-3-phosphoethanolamine (n-C18:1) + H2O => sn-Glycero-3-phosphoethanolamine + H+ + octadecenoate (n-C18:1) | cytosol | 3.1.1.5 | Acinetobacter_baumannii_AC12__.RAST.CDS.831 or Acinetobacter_baumannii_AC12__.RAST.CDS.3203 or Acinetobacter_baumannii_AC12__.RAST.CDS.1889 or Acinetobacter_baumannii_AC12__.RAST.CDS.3287 | -
Lysophospholipase L1 (2-acylglycerophosphoglycerol, n-C12:0) | 1-Acyl-sn-glycero-3-phosphoglycerol (n-C12:0) + H2O => laurate + Glycerophosphoglycerol + H+ | cytosol | 3.1.1.5 | Acinetobacter_baumannii_AC12__.RAST.CDS.3203 or Acinetobacter_baumannii_AC12__.RAST.CDS.831 or Acinetobacter_baumannii_AC12__.RAST.CDS.1889 or Acinetobacter_baumannii_AC12__.RAST.CDS.3287 | -
Glycerophosphodiester phosphodiesterase (Glycerophosphoglycerol) | Glycerophosphoglycerol + H2O => Glycerol 3-phosphate + Glycerol + H+ | cytosol | 3.1.4.46 | Acinetobacter_baumannii_AC12__.RAST.CDS.2025 or Acinetobacter_baumannii_AC12__.RAST.CDS.3503 or Acinetobacter_baumannii_AC12__.RAST.CDS.395 | -
Lysophospholipase L1 (2-acylglycerophosphoglycerol, n-C14:0) | 1-Acyl-sn-glycero-3-phosphoglycerol (n-C14:0) + H2O => Glycerophosphoglycerol + H+ + tetradecanoate (n-C14:0) | cytosol | 3.1.1.5 | Acinetobacter_baumannii_AC12__.RAST.CDS.3287 or Acinetobacter_baumannii_AC12__.RAST.CDS.1889 or Acinetobacter_baumannii_AC12__.RAST.CDS.3203 or Acinetobacter_baumannii_AC12__.RAST.CDS.831 | -
Lysophospholipase L1 (2-acylglycerophosphoglycerol, n-C14:1) | 1-Acyl-sn-glycero-3-phosphoglycerol (n-C14:1) + H2O => Glycerophosphoglycerol + H+ + tetradecenoate (n-C14:1) | cytosol | 3.1.1.5 | Acinetobacter_baumannii_AC12__.RAST.CDS.3287 or Acinetobacter_baumannii_AC12__.RAST.CDS.831 or Acinetobacter_baumannii_AC12__.RAST.CDS.3203 or Acinetobacter_baumannii_AC12__.RAST.CDS.1889 | -
Lysophospholipase L1 (2-acylglycerophosphoglycerol, n-C16:0) | 1-Acyl-sn-glycero-3-phosphoglycerol (n-C16:0) + H2O => Glycerophosphoglycerol + H+ + Hexadecanoate (n-C16:0) | cytosol | 3.1.1.5 | Acinetobacter_baumannii_AC12__.RAST.CDS.3203 or Acinetobacter_baumannii_AC12__.RAST.CDS.831 or Acinetobacter_baumannii_AC12__.RAST.CDS.1889 or Acinetobacter_baumannii_AC12__.RAST.CDS.3287 | -
Lysophospholipase L1 (2-acylglycerophosphoglycerol, n-C16:1) | 1-Acyl-sn-glycero-3-phosphoglycerol (n-C16:1) + H2O => Glycerophosphoglycerol + H+ + Hexadecenoate (n-C16:1) | cytosol | 3.1.1.5 | Acinetobacter_baumannii_AC12__.RAST.CDS.3287 or Acinetobacter_baumannii_AC12__.RAST.CDS.831 or Acinetobacter_baumannii_AC12__.RAST.CDS.3203 or Acinetobacter_baumannii_AC12__.RAST.CDS.1889 | -
Lysophospholipase L1 (2-acylglycerophosphoglycerol, n-C18:0) | 1-Acyl-sn-glycero-3-phosphoglycerol (n-C18:0) + H2O => Glycerophosphoglycerol + H+ + octadecanoate (n-C18:0) | cytosol | 3.1.1.5 | Acinetobacter_baumannii_AC12__.RAST.CDS.3287 or Acinetobacter_baumannii_AC12__.RAST.CDS.831 or Acinetobacter_baumannii_AC12__.RAST.CDS.3203 or Acinetobacter_baumannii_AC12__.RAST.CDS.1889 | -
Lysophospholipase L1 (2-acylglycerophosphoglycerol, n-C18:1) | 1-Acyl-sn-glycero-3-phosphoglycerol (n-C18:1) + H2O => Glycerophosphoglycerol + H+ + octadecenoate (n-C18:1) | cytosol | 3.1.1.5 | Acinetobacter_baumannii_AC12__.RAST.CDS.3287 or Acinetobacter_baumannii_AC12__.RAST.CDS.831 or Acinetobacter_baumannii_AC12__.RAST.CDS.3203 or Acinetobacter_baumannii_AC12__.RAST.CDS.1889 | -
Lysophospholipase L2 (2-acylglycerophosphotidate, n-C12:0) | 2-dodecanoyl-sn-glycerol 3-phosphate + H2O => laurate + Glycerol 3-phosphate + 2 H+ | cytosol | 3.1.1.5 | Acinetobacter_baumannii_AC12__.RAST.CDS.1889 or Acinetobacter_baumannii_AC12__.RAST.CDS.831 or Acinetobacter_baumannii_AC12__.RAST.CDS.3203 or Acinetobacter_baumannii_AC12__.RAST.CDS.3287 | -
Lysophospholipase L2 (2-acylglycerophosphotidate, n-C14:0) | 2-tetradecanoyl-sn-glycerol 3-phosphate + H2O => Glycerol 3-phosphate + 2 H+ + tetradecanoate (n-C14:0) | cytosol | 3.1.1.5 | Acinetobacter_baumannii_AC12__.RAST.CDS.831 or Acinetobacter_baumannii_AC12__.RAST.CDS.3203 or Acinetobacter_baumannii_AC12__.RAST.CDS.1889 or Acinetobacter_baumannii_AC12__.RAST.CDS.3287 | -
Lysophospholipase L2 (2-acylglycerophosphotidate, n-C14:1) | 2-tetradec-7-enoyl-sn-glycerol 3-phosphate + H2O => Glycerol 3-phosphate + 2 H+ + tetradecenoate (n-C14:1) | cytosol | 3.1.1.5 | Acinetobacter_baumannii_AC12__.RAST.CDS.1889 or Acinetobacter_baumannii_AC12__.RAST.CDS.3203 or Acinetobacter_baumannii_AC12__.RAST.CDS.831 or Acinetobacter_baumannii_AC12__.RAST.CDS.3287 | -
Lysophospholipase L2 (2-acylglycerophosphotidate, n-C16:0) | 2-hexadecanoyl-sn-glycerol 3-phosphate + H2O => Glycerol 3-phosphate + 2 H+ + Hexadecanoate (n-C16:0) | cytosol | 3.1.1.5 | Acinetobacter_baumannii_AC12__.RAST.CDS.3287 or Acinetobacter_baumannii_AC12__.RAST.CDS.1889 or Acinetobacter_baumannii_AC12__.RAST.CDS.3203 or Acinetobacter_baumannii_AC12__.RAST.CDS.831 | -
Lysophospholipase L2 (2-acylglycerophosphotidate, n-C16:1) | 2-hexadec-9-enoyl-sn-glycerol 3-phosphate + H2O => Glycerol 3-phosphate + 2 H+ + Hexadecenoate (n-C16:1) | cytosol | 3.1.1.5 | Acinetobacter_baumannii_AC12__.RAST.CDS.1889 or Acinetobacter_baumannii_AC12__.RAST.CDS.831 or Acinetobacter_baumannii_AC12__.RAST.CDS.3203 or Acinetobacter_baumannii_AC12__.RAST.CDS.3287 | -
Lysophospholipase L2 (2-acylglycerophosphotidate, n-C18:0) | 2-octadecanoyl-sn-glycerol 3-phosphate + H2O => Glycerol 3-phosphate + 2 H+ + octadecanoate (n-C18:0) | cytosol | 3.1.1.5 | Acinetobacter_baumannii_AC12__.RAST.CDS.3287 or Acinetobacter_baumannii_AC12__.RAST.CDS.3203 or Acinetobacter_baumannii_AC12__.RAST.CDS.831 or Acinetobacter_baumannii_AC12__.RAST.CDS.1889 | -
Lysophospholipase L2 (2-acylglycerophosphotidate, n-C18:1) | 2-octadec-11-enoyl-sn-glycerol 3-phosphate + H2O => Glycerol 3-phosphate + 2 H+ + octadecenoate (n-C18:1) | cytosol | 3.1.1.5 | Acinetobacter_baumannii_AC12__.RAST.CDS.3287 or Acinetobacter_baumannii_AC12__.RAST.CDS.831 or Acinetobacter_baumannii_AC12__.RAST.CDS.3203 or Acinetobacter_baumannii_AC12__.RAST.CDS.1889 | -
Lysophospholipase L2 (2-acylglycerophosphoethanolamine, n-C12:0) | 2-Acyl-sn-glycero-3-phosphoethanolamine (n-C12:0) + H2O => laurate + sn-Glycero-3-phosphoethanolamine + H+ | cytosol | 3.1.1.5 | Acinetobacter_baumannii_AC12__.RAST.CDS.3203 or Acinetobacter_baumannii_AC12__.RAST.CDS.831 or Acinetobacter_baumannii_AC12__.RAST.CDS.1889 or Acinetobacter_baumannii_AC12__.RAST.CDS.3287 | -
Lysophospholipase L2 (2-acylglycerophosphoethanolamine, n-C14:0) | 2-Acyl-sn-glycero-3-phosphoethanolamine (n-C14:0) + H2O => sn-Glycero-3-phosphoethanolamine + H+ + tetradecanoate (n-C14:0) | cytosol | 3.1.1.5 | Acinetobacter_baumannii_AC12__.RAST.CDS.831 or Acinetobacter_baumannii_AC12__.RAST.CDS.3203 or Acinetobacter_baumannii_AC12__.RAST.CDS.1889 or Acinetobacter_baumannii_AC12__.RAST.CDS.3287 | -
Lysophospholipase L2 (2-acylglycerophosphoethanolamine, n-C14:1) | 2-Acyl-sn-glycero-3-phosphoethanolamine (n-C14:1) + H2O => sn-Glycero-3-phosphoethanolamine + H+ + tetradecenoate (n-C14:1) | cytosol | 3.1.1.5 | Acinetobacter_baumannii_AC12__.RAST.CDS.3203 or Acinetobacter_baumannii_AC12__.RAST.CDS.831 or Acinetobacter_baumannii_AC12__.RAST.CDS.1889 or Acinetobacter_baumannii_AC12__.RAST.CDS.3287 | -
Lysophospholipase L2 (2-acylglycerophosphoethanolamine, n-C16:0) | 2-Acyl-sn-glycero-3-phosphoethanolamine (n-C16:0) + H2O => sn-Glycero-3-phosphoethanolamine + H+ + Hexadecanoate (n-C16:0) | cytosol | 3.1.1.5 | Acinetobacter_baumannii_AC12__.RAST.CDS.1889 or Acinetobacter_baumannii_AC12__.RAST.CDS.831 or Acinetobacter_baumannii_AC12__.RAST.CDS.3203 or Acinetobacter_baumannii_AC12__.RAST.CDS.3287 | -
Lysophospholipase L2 (2-acylglycerophosphoethanolamine, n-C16:1) | 2-Acyl-sn-glycero-3-phosphoethanolamine (n-C16:1) + H2O => sn-Glycero-3-phosphoethanolamine + H+ + Hexadecenoate (n-C16:1) | cytosol | 3.1.1.5 | Acinetobacter_baumannii_AC12__.RAST.CDS.3203 or Acinetobacter_baumannii_AC12__.RAST.CDS.831 or Acinetobacter_baumannii_AC12__.RAST.CDS.1889 or Acinetobacter_baumannii_AC12__.RAST.CDS.3287 | -
Lysophospholipase L2 (2-acylglycerophosphoethanolamine, n-C18:0) | 2-Acyl-sn-glycero-3-phosphoethanolamine (n-C18:0) + H2O => sn-Glycero-3-phosphoethanolamine + H+ + octadecanoate (n-C18:0) | cytosol | 3.1.1.5 | Acinetobacter_baumannii_AC12__.RAST.CDS.1889 or Acinetobacter_baumannii_AC12__.RAST.CDS.831 or Acinetobacter_baumannii_AC12__.RAST.CDS.3203 or Acinetobacter_baumannii_AC12__.RAST.CDS.3287 | -
Lysophospholipase L2 (2-acylglycerophosphoethanolamine, n-C18:1) | 2-Acyl-sn-glycero-3-phosphoethanolamine (n-C18:1) + H2O => sn-Glycero-3-phosphoethanolamine + H+ + octadecenoate (n-C18:1) | cytosol | 3.1.1.5 | Acinetobacter_baumannii_AC12__.RAST.CDS.3287 or Acinetobacter_baumannii_AC12__.RAST.CDS.1889 or Acinetobacter_baumannii_AC12__.RAST.CDS.831 or Acinetobacter_baumannii_AC12__.RAST.CDS.3203 | -
Lysophospholipase L2 (2-acylglycerophosphoglycerol, n-C12:0) | 2-Acyl-sn-glycero-3-phosphoglycerol (n-C12:0) + H2O => laurate + Glycerophosphoglycerol + H+ | cytosol | 3.1.1.5 | Acinetobacter_baumannii_AC12__.RAST.CDS.3287 or Acinetobacter_baumannii_AC12__.RAST.CDS.831 or Acinetobacter_baumannii_AC12__.RAST.CDS.3203 or Acinetobacter_baumannii_AC12__.RAST.CDS.1889 | -
Lysophospholipase L2 (2-acylglycerophosphoglycerol, n-C14:0) | 2-Acyl-sn-glycero-3-phosphoglycerol (n-C14:0) + H2O => Glycerophosphoglycerol + H+ + tetradecanoate (n-C14:0) | cytosol | 3.1.1.5 | Acinetobacter_baumannii_AC12__.RAST.CDS.1889 or Acinetobacter_baumannii_AC12__.RAST.CDS.3203 or Acinetobacter_baumannii_AC12__.RAST.CDS.831 or Acinetobacter_baumannii_AC12__.RAST.CDS.3287 | -
Lysophospholipase L2 (2-acylglycerophosphoglycerol, n-C14:1) | 2-Acyl-sn-glycero-3-phosphoglycerol (n-C14:1) + H2O => Glycerophosphoglycerol + H+ + tetradecenoate (n-C14:1) | cytosol | 3.1.1.5 | Acinetobacter_baumannii_AC12__.RAST.CDS.831 or Acinetobacter_baumannii_AC12__.RAST.CDS.3203 or Acinetobacter_baumannii_AC12__.RAST.CDS.1889 or Acinetobacter_baumannii_AC12__.RAST.CDS.3287 | -
Lysophospholipase L2 (2-acylglycerophosphoglycerol, n-C16:0) | 2-Acyl-sn-glycero-3-phosphoglycerol (n-C16:0) + H2O => Glycerophosphoglycerol + H+ + Hexadecanoate (n-C16:0) | cytosol | 3.1.1.5 | Acinetobacter_baumannii_AC12__.RAST.CDS.3287 or Acinetobacter_baumannii_AC12__.RAST.CDS.3203 or Acinetobacter_baumannii_AC12__.RAST.CDS.831 or Acinetobacter_baumannii_AC12__.RAST.CDS.1889 | -
Lysophospholipase L2 (2-acylglycerophosphoglycerol, n-C16:1) | 2-Acyl-sn-glycero-3-phosphoglycerol (n-C16:1) + H2O => Glycerophosphoglycerol + H+ + Hexadecenoate (n-C16:1) | cytosol | 3.1.1.5 | Acinetobacter_baumannii_AC12__.RAST.CDS.1889 or Acinetobacter_baumannii_AC12__.RAST.CDS.831 or Acinetobacter_baumannii_AC12__.RAST.CDS.3203 or Acinetobacter_baumannii_AC12__.RAST.CDS.3287 | -
Lysophospholipase L2 (2-acylglycerophosphoglycerol, n-C18:0) | 2-Acyl-sn-glycero-3-phosphoglycerol (n-C18:0) + H2O => Glycerophosphoglycerol + H+ + octadecanoate (n-C18:0) | cytosol | 3.1.1.5 | Acinetobacter_baumannii_AC12__.RAST.CDS.3287 or Acinetobacter_baumannii_AC12__.RAST.CDS.3203 or Acinetobacter_baumannii_AC12__.RAST.CDS.831 or Acinetobacter_baumannii_AC12__.RAST.CDS.1889 | -
Lysophospholipase L2 (2-acylglycerophosphoglycerol, n-C18:1) | 2-Acyl-sn-glycero-3-phosphoglycerol (n-C18:1) + H2O => Glycerophosphoglycerol + H+ + octadecenoate (n-C18:1) | cytosol | 3.1.1.5 | Acinetobacter_baumannii_AC12__.RAST.CDS.3287 or Acinetobacter_baumannii_AC12__.RAST.CDS.1889 or Acinetobacter_baumannii_AC12__.RAST.CDS.831 or Acinetobacter_baumannii_AC12__.RAST.CDS.3203 | -

Subsystem: Glycerophospholipid metabolism